Cardiolipin Biosynthesis CL(i-15:0/i-19:0/i-22:0/i-24:0) (SMP0526356)

Organism: Mus musculus
Category: Metabolite Pathway / Metabolic

Summary
Cardiolipin (CL) is an important component of the inner mitochondrial membrane where it constitutes about 20% of the total lipid composition. It is essential for the optimal function of numerous enzymes that are involved in mitochondrial energy metabolism (Wikipedia). Cardiolipin biosynthesis occurs mainly in the mitochondria, but there also exists an alternative synthesis route for CDP-diacylglycerol that takes place in the endoplasmic reticulum. This second route may supplement this pathway. All membrane-localized enzymes are coloured dark green in the image. First, dihydroxyacetone phosphate (or glycerone phosphate) from glycolysis is used by the cytosolic enzyme glycerol-3-phosphate dehydrogenase [NAD(+)] to synthesize sn-glycerol 3-phosphate. Second, the mitochondrial outer membrane enzyme glycerol-3-phosphate acyltransferase esterifies an acyl-group to the sn-1 position of sn-glycerol 3-phosphate to form 1-acyl-sn-glycerol 3-phosphate (lysophosphatidic acid or LPA). Third, the enzyme 1-acyl-sn-glycerol-3-phosphate acyltransferase converts LPA into phosphatidic acid (PA or 1,2-diacyl-sn-glycerol 3-phosphate) by esterifying an acyl-group to the sn-2 position of the glycerol backbone. PA is then transferred to the inner mitochondrial membrane to continue cardiolipin synthesis. Fourth, magnesium-dependent phosphatidate cytidylyltransferase catalyzes the conversion of PA into CDP-diacylglycerol. Fifth, CDP-diacylglycerol--glycerol-3-phosphate 3-phosphatidyltransferase synthesizes phosphatidylglycerophosphate (PGP). Sixth, phosphatidylglycerophosphatase and protein-tyrosine phosphatase dephosphorylates PGP to form phosphatidylglycerol (PG). Last, cardiolipin synthase catalyzes the synthesis of cardiolipin by transferring a phosphatidyl group from a second CDP-diacylglycerol to PG. It requires a divalent metal cation cofactor.

Reactions among these elements
1. Dihydroxyacetone phosphate + NADH => Glycerol 3-phosphate + NAD; catalysed by Glycerol-3-phosphate dehydrogenase [NAD(+)], cytoplasmic (Gpd1)
2. Isopentadecanoyl-CoA + Glycerol 3-phosphate => Coenzyme A + LysoPA(i-15:0/0:0); catalysed by Glycerol-3-phosphate acyltransferase

Proteins
Glycerol-3-phosphate dehydrogenase [NAD(+)], cytoplasmic (Gpd1, P13707); Glycerol-3-phosphate dehydrogenase [NAD(+)], cytoplasmic (Gpd1, Q5DTS5); 1-Acyl-sn-glycerol-3-phosphate acyltransferase epsilon (Agpat5, Q9D1E8); 1-acyl-sn-glycerol-3-phosphate acyltransferase epsilon (Agpat5, Q8CGN6); Phosphatidate cytidylyltransferase 2 (Cds2, Q99L43); Phosphatidate cytidylyltransferase 2 (Cds2, Q6NSU1); CDP-diacylglycerol--glycerol-3-phosphate 3-phosphatidyltransferase, mitochondrial (Pgs1, Q8BHF7); CDP-diacylglycerol--glycerol-3-phosphate 3-phosphatidyltransferase, mitochondrial (Pgs1, Q8R4R7); Phosphatidylglycerophosphatase and protein-tyrosine phosphatase 1 (Ptpmt1, Q66GT5); Phosphatidylglycerophosphatase and protein-tyrosine phosphatase 1 (Ptpmt1, Q9D622); Glycerol-3-phosphate acyltransferase; Cardiolipin synthase

Genes in the diagram
Gpam, Crls1

Metabolites
CDP-DG(i-15:0/i-19:0); CDP-DG(i-22:0/i-24:0); Coenzyme A; Cytidine monophosphate; Cytidine triphosphate; Dihydroxyacetone phosphate; Glycerol 3-phosphate; Hydrogen Ion; Isononadecanoyl-CoA; Isopentadecanoyl-CoA; LysoPA(i-15:0/0:0); NAD; NADH; PG(16:0/16:0); Phosphate; Pyrophosphate; Water

References
PMID 3027100, PMID 3755721, PMID 3015943, PMID 1721057, PMID 16682971, PMID 16141072